rutin degradation (plants) in Enterobacter hormaechei
Subsystem of Enterobacter-Hormaechei (paromita98/RECONSTRUCTION-OF-GENOME-SCALE-METABOLIC-MODEL), a genome-scale metabolic model of Enterobacter hormaechei. It holds 3 reactions.

1. D-Glucosyl-N-acylsphingosine glucohydrolase, EC 3.2.1.62
   H2O + Glucocerebroside => D-Glucose + Ceramide  (cytosol)
   KEGG R01498; MetaNetX MNXR100051

2. Glycosyl-N-acylsphingosine glycohydrolase, EC 3.2.1.62
   Ceramide + Sugar => H2O + Glycosyl-N-acylsphingosine  (cytosol)
   KEGG R01501; MetaNetX MNXR107029

3. D-Galactosyl-N-acylsphingosine galactohydrolase, EC 3.2.1.62
   H2O + Cerebroside => Galactose + Ceramide  (cytosol)